A KEGG organism pathway
Organism: Mycobacterium intracellulare subsp. intracellulare (Prokaryotes > Bacteria > Actinomycetota > Mycobacterium)
Derived from the reference map by orthology, which does not show that the pathway is active here.

Genes
MIP_03094: Glyoxalase/bleomycin resistance protein/dioxygenase [K21159]

The pathway described above: Biosynthesis of enediyne antibiotics - Mycobacterium intracellulare subsp. intracellulare
KEGG pathway mid01059
Class: Metabolism > Metabolism of terpenoids and polyketides
